Gut microbiome atlas model msp_0020: genome-scale metabolic model of [Clostridium] clostridioforme 1 (metagenomic species pangenome msp_0020)
An automatically built model of a metagenomic species pangenome from the Human Gut Microbiome Atlas. It has no gene rules.

The model has 1963 reactions, 1892 metabolites and 0 genes. Metabolites by compartment: cytosol 1739, boundary 152, extracellularC 1.
The model file names no subsystems; reactions are grouped by the subsystem or pathway that their identifiers have in BiGG, VMH, KEGG or MetaCyc, so a group may be only a fragment of its pathway.

Subsystems (reactions, genes):
- Reactions with no subsystem: 584, 0
- Transport: 163, 0
- Exchange and demand reactions: 143, 0
- Purine metabolism: 74, 0
- Pyrimidine metabolism: 57, 0
- Porphyrin and chlorophyll metabolism: 44, 0
- Fatty acid biosynthesis: 39, 0
- Arginine and proline metabolism: 30, 0
- Pentose and glucuronate interconversions: 30, 0
- Cysteine and methionine metabolism: 29, 0
- Amino sugar and nucleotide sugar metabolism: 28, 0
- Glycine, serine and threonine metabolism: 26, 0
- Galactose metabolism: 26, 0
- Pentose phosphate pathway: 23, 0
- Nicotinate and nicotinamide metabolism: 22, 0
- Glycolysis / Gluconeogenesis: 21, 0
- Starch and sucrose metabolism: 21, 0
- Phenylalanine, tyrosine and tryptophan biosynthesis: 19, 0
- Fructose and mannose metabolism: 18, 0
- Aminoacyl-tRNA biosynthesis: 18, 0
- Alanine, aspartate and glutamate metabolism: 17, 0
- One carbon pool by folate: 17, 0
- Glycerophospholipid metabolism: 16, 0
- Terpenoid backbone biosynthesis: 16, 0
- Pantothenate and CoA biosynthesis: 14, 0
- Lysine biosynthesis: 14, 0
- Glycerolipid metabolism: 13, 0
- Valine, leucine and isoleucine biosynthesis: 13, 0
- Histidine metabolism: 13, 0
- Phenylalanine metabolism: 12, 0
- Glyoxylate and dicarboxylate metabolism: 12, 0
- Tryptophan metabolism: 12, 0
- Riboflavin metabolism: 11, 0
- Fatty Acid Degradation: 11, 0
- Thiamine metabolism: 11, 0
- Ubiquinone and other terpenoid-quinone biosynthesis: 11, 0
- Butanoate metabolism: 11, 0
- Drug metabolism - other enzymes: 11, 0
- Methane metabolism: 10, 0
- Glutathione metabolism: 10, 0
- Propanoate metabolism: 10, 0
- Vitamin B6 metabolism: 9, 0
- Pyruvate metabolism: 9, 0
- Ascorbate and aldarate metabolism: 9, 0
- Benzoate degradation: 8, 0
- Citrate cycle (TCA cycle): 8, 0
- Streptomycin biosynthesis: 8, 0
- Valine, leucine and isoleucine degradation: 8, 0
- Primary bile acid biosynthesis: 8, 0
- Peptidoglycan biosynthesis: 8, 0
- Chloroalkane and chloroalkene degradation: 8, 0
- Lysine degradation: 7, 0
- Selenocompound metabolism: 7, 0
- Folate biosynthesis: 5, 0
- Tyrosine metabolism: 5, 0
- Inositol phosphate metabolism: 5, 0
- Sphingolipid metabolism: 5, 0
- Chlorocyclohexane and chlorobenzene degradation: 5, 0
- Xylene degradation: 5, 0
- Nitrogen metabolism: 4, 0
- D-Alanine metabolism: 4, 0
- Sulfur metabolism: 4, 0
- Phosphonate and phosphinate metabolism: 4, 0
- beta-Alanine metabolism: 4, 0
- Biotin metabolism: 4, 0
- Aminobenzoate degradation: 4, 0
- Steroid hormone biosynthesis: 4, 0
- Carbon fixation pathways in prokaryotes: 3, 0
- Carbon fixation in photosynthetic organisms: 3, 0
- D-Glutamine and D-glutamate metabolism: 3, 0
- Retinol metabolism: 3, 0
- Caprolactam degradation: 3, 0
- Lipopolysaccharide biosynthesis: 3, 0
- Steroid biosynthesis: 3, 0
- Styrene degradation: 3, 0
- Biosynthesis of vancomycin group antibiotics: 3, 0
- Ether lipid metabolism: 3, 0
- alpha-Linolenic acid metabolism: 3, 0
- Nitrotoluene degradation: 3, 0
- Fluorobenzoate degradation: 3, 0
- Drug metabolism - cytochrome P450: 3, 0
- Taurine and hypotaurine metabolism: 2, 0
- Synthesis and degradation of ketone bodies: 2, 0
- L-idonate degradation: 2, 0
- Cyanoamino acid metabolism: 2, 0
- Polyketide sugar unit biosynthesis: 2, 0
- Tropane, piperidine and pyridine alkaloid biosynthesis: 2, 0
- Penicillin and cephalosporin biosynthesis: 2, 0
- Phenylpropanoid biosynthesis: 2, 0
- Atrazine degradation: 2, 0
- Butirosin and neomycin biosynthesis: 2, 0
- Limonene and pinene degradation: 2, 0
- Naphthalene degradation: 2, 0
- Metabolism of xenobiotics by cytochrome P450: 2, 0
- adenosylcobalamin biosynthesis II (aerobic): 2, 0
- D-Arginine and D-ornithine metabolism: 2, 0
- Lipoic acid metabolism: 2, 0
- superpathway of fatty acid biosynthesis II (plant): 2, 0
- (aminomethyl)phosphonate degradation: 1, 0
- nylon-6 oligomer degradation: 1, 0
- pyruvate fermentation to acetate and lactate I: 1, 0
- superoxide radicals degradation: 1, 0
- glucose and glucose-1-phosphate degradation: 1, 0
- S-methyl-5-thio-alpha-D-ribose 1-phosphate degradation II: 1, 0
- pentose phosphate pathway (oxidative branch) I: 1, 0
- sorbitol biosynthesis II: 1, 0
- glycerol degradation V: 1, 0
- choline-O-sulfate degradation: 1, 0
- Fatty acid elongation: 1, 0
- succinoglycan biosynthesis: 1, 0
- D-arabinose degradation II: 1, 0
- 4-hydroxyphenylacetate degradation: 1, 0
- sedoheptulose bisphosphate bypass: 1, 0
- L-lysine biosynthesis I: 1, 0
- superpathway of pentose and pentitol degradation: 1, 0
- methylglyoxal degradation VI: 1, 0
- L-asparagine degradation III (mammalian): 1, 0
- superpathway of seleno-compound metabolism: 1, 0
- enterobacterial common antigen biosynthesis: 1, 0
- lactose degradation II: 1, 0
- Polycyclic aromatic hydrocarbon degradation: 1, 0
- Dioxin degradation: 1, 0
- poly(ribitol phosphate) wall teichoic acid biosynthesis I (B. subtilis): 1, 0
- acetyl-CoA fermentation to butanoate II: 1, 0
- Isoflavonoid biosynthesis: 1, 0
- Biosynthesis of ansamycins: 1, 0
- formaldehyde oxidation II (glutathione-dependent): 1, 0
- long-chain fatty acid activation: 1, 0
- hydrogen oxidation II (aerobic, NAD): 1, 0
- N-Glycan biosynthesis: 1, 0
- Glycosphingolipid biosynthesis - ganglio series: 1, 0
- hydrogen oxidation III (anaerobic, NADP): 1, 0
- UREA CYCLE: 1, 0
- vancomycin resistance I: 1, 0
- Biosynthesis of unsaturated fatty acids: 1, 0
- superpathway of cytosolic glycolysis (plants), pyruvate dehydrogenase and TCA cycle: 1, 0
- superpathway of branched chain amino acid biosynthesis: 1, 0
- spermine and spermidine degradation I: 1, 0
- superpathway of phospholipid biosynthesis I (bacteria): 1, 0
- fructoselysine and psicoselysine degradation: 1, 0
- Flavone and flavonol biosynthesis: 1, 0
- 1,5-anhydrofructose degradation: 1, 0
- sulfide oxidation III (persulfide dioxygenase): 1, 0
- ketogluconate metabolism: 1, 0
- ATP biosynthesis: 1, 0
- L-leucine degradation I: 1, 0

Biomass reaction Biomass_Bacteria: 54.613 H2O + 59.98 ATP + 0.001787 NAD + 4.5e-05 NADH + 0.000335 NADPH + 0.000112 NADP + 0.000168 CoA + 0.01128 NH3 + 0.000223 FAD + 0.000223 Pyridoxal phosphate + 0.000223 S-Adenosyl-L-methionine + 0.000279 Acetyl-CoA + 0.2557 L-Glutamate + 0.000223 Heme + 0.003008 Mn2+ + 0.5953 Glycine + 0.003008 Zn2+ + 0.4991 L-Alanine + 0.2091 GTP + 0.3334 L-Lysine + 0.2342 L-Aspartate + 0.000223 GSH + 0.00376 Sulfate + 0.2874 L-Arginine + 0.1298 CTP + 0.2557 L-Glutamine + 0.2097 L-Serine + 0.000223 TPP + 0.003008 Cu2+ + 0.1493 L-Methionine + 0.1401 UTP + 0.004512 Ca2+ + 0.05523 L-Tryptophan + 0.18 L-Phenylalanine + 0.134 L-Tyrosine + 3.1e-05 Malonyl-CoA + 9.8e-05 Succinyl-CoA + 0.08899 L-Cysteine + 0.000223 Tetrahydrofolate + 0.004512 Cl- + 0.4378 L-Leucine + 0.02481 dATP + 0.03327 Putrescine + 0.0921 L-Histidine + 0.000223 5-10-Methylenetetrahydrofolate + 0.2148 L-Proline + 0.2342 L-Asparagine + 0.003008 Co2+ + 0.4119 L-Valine + 0.2465 L-Threonine + 0.000223 10-Formyltetrahydrofolate + 0.000223 Chorismate + 0.000223 Riboflavin + 0.02561 dGTP + 0.007519 Mg + 0.006744 Spermidine + 0.2823 L-Isoleucine + 0.000223 5-Methyltetrahydrofolate + 0.02561 dCTP + 0.02481 TTP + 0.000223 Siroheme + 5.5e-05 Bactoprenyl diphosphate + 0.006767 Fe2+ + 0.006767 fe3 + 0.001345 two linked disacharide tripeptide murein units (uncrosslinked, middle of chain) + 0.000605 two disacharide linked murein units, tripeptide crosslinked tetrapeptide (A2pm->D-ala) (middle of chain) + 0.005381 two linked disacharide tetrapeptide murein units (uncrosslinked, middle of chain) + 0.005448 two disacharide linked murein units, tetrapeptide corsslinked tetrapeptide (A2pm->D-ala) (middle of chain) + 0.000673 three disacharide linked murein units (tetrapeptide crosslinked tetrapeptide (A2pm->D-ala) & tetrapeptide corsslinked tetrapeptide (A2pm->D-ala)) (middle of chain) => 59.81 ADP + 58.8062 Phosphate + 0.7498 PPi + 59.81 H+ + Biomass